# Naphthalene degradation - Labrenzia sp. VG12
KEGG pathway labr00626
Organism: Labrenzia sp. VG12 (Prokaryotes > Bacteria > Alphaproteobacteria > Labrenzia)
Projected from a reference pathway through KEGG orthologs, so not all of it need apply to this organism.
Class: Metabolism > Xenobiotics biodegradation and metabolism

[Reactions]
  Naphthalene => cis-1,2-Dihydronaphthalene-1,2-diol. Naphthalene + Oxygen + NADH + H+ <=> cis-1,2-Dihydronaphthalene-1,2-diol + NAD+ (R02968, EC 1.14.12.12). Catalysed by naphthalene 1,2-dioxygenase ferredoxin reductase component: CHH27_20650.
  Salicylate => 2,5-Dihydroxybenzoate. Salicylate + NADH + Oxygen + H+ <=> 2,5-Dihydroxybenzoate + NAD+ + H2O (R07709, EC 1.14.13.172). Catalysed by naphthalene 1,2-dioxygenase ferredoxin reductase component: CHH27_20650.
  Salicylate => 2,5-Dihydroxybenzoate. Salicylate + NADPH + Oxygen + H+ <=> 2,5-Dihydroxybenzoate + NADP+ + H2O (R07710, EC 1.14.13.172). Catalysed by naphthalene 1,2-dioxygenase ferredoxin reductase component: CHH27_20650.
  1-Methylnaphthalene => cis-1,2-Dihydroxy-1,2-dihydro-8-methylnaphthalene. 1-Methylnaphthalene + Oxygen + NADH + H+ <=> cis-1,2-Dihydroxy-1,2-dihydro-8-methylnaphthalene + NAD+ (R06909, EC 1.14.12.12). Catalysed by naphthalene 1,2-dioxygenase ferredoxin reductase component: CHH27_20650.
  1-Hydroxymethylnaphthalene => 1-Naphthaldehyde. 1-Hydroxymethylnaphthalene + NAD+ <=> 1-Naphthaldehyde + NADH + H+ (R06917, EC 1.1.1.1). Catalysed by alcohol dehydrogenase: CHH27_19880; S-(hydroxymethyl)glutathione dehydrogenase / alcohol dehydrogenase: CHH27_04415.
  (2-Naphthyl)methanol => 2-Naphthaldehyde. (2-Naphthyl)methanol + NAD+ <=> 2-Naphthaldehyde + NADH + H+ (R06927, EC 1.1.1.1). Catalysed by alcohol dehydrogenase: CHH27_19880; S-(hydroxymethyl)glutathione dehydrogenase / alcohol dehydrogenase: CHH27_04415.
  (2-Naphthyl)methanol => cis-1,2-Dihydroxy-1,2-dihydro-7-hydroxymethylnaphthalene. (2-Naphthyl)methanol + Oxygen + NADH + H+ <=> cis-1,2-Dihydroxy-1,2-dihydro-7-hydroxymethylnaphthalene + NAD+ (R06930, EC 1.14.12.12). Catalysed by naphthalene 1,2-dioxygenase ferredoxin reductase component: CHH27_20650.
  2-Methylnaphthalene => cis-1,2-Dihydroxy-1,2-dihydro-7-methylnaphthalene. 2-Methylnaphthalene + Oxygen + NADH + H+ <=> cis-1,2-Dihydroxy-1,2-dihydro-7-methylnaphthalene + NAD+ (R06937, EC 1.14.12.12). Catalysed by naphthalene 1,2-dioxygenase ferredoxin reductase component: CHH27_20650.
